Gut microbiome atlas model msp_0686: Fatty acid biosynthesis
Organism: [Ruminococcus] sp. CAG:382 (metagenomic species pangenome msp_0686)
21 reactions.
The model file names no subsystems; reactions are grouped by the subsystem or pathway that their identifiers have in BiGG, VMH, KEGG or MetaCyc, so a group may be only a fragment of its pathway.

1. Acetyl-CoA:carbon-dioxide ligase (ADP-forming), EC 6.4.1.2
   ATP + Acetyl-CoA + H2CO3 <=> ADP + Phosphate + H+ + Malonyl-CoA  (cytosol)

2. Palmitate:CoA ligase (AMP-forming), EC 6.2.1.3
   ATP + CoA + H+ + Palmitate => PPi + AMP + Palmitoyl-CoA  (cytosol)

3. Butyryl-[acyl-carrier protein]:malonyl-CoA, EC 1.3.1.9, 2.3.1.86
   NADH + H+ + But-2-enoyl-[acyl-carrier protein] => NAD + Butyryl-ACP  (cytosol)

4. Tetradecanoyl-[acyl-carrier protein]:malonyl-CoA, EC 1.3.1.9, 2.3.1.86
   NADH + H+ + (2E)-Tetradecenoyl-[acp] => NAD + Myristoyl-ACP  (cytosol)

5. Dodecanoyl-[acyl-carrier protein]:malonyl-CoA, EC 1.3.1.9, 2.3.1.86
   NADH + H+ + (2E)-Dodecenoyl-[acp] => NAD + Dodecanoyl-ACP  (cytosol)

6. Dodecanoyl-[acyl-carrier-protein] hydrolase, EC 3.1.2.21, 3.1.2.14
   H2O + Dodecanoyl-ACP => H+ + ddca + ACP  (cytosol)

7. Octanoyl-[acyl-carrier protein]:malonyl-CoA, EC 1.3.1.9, 2.3.1.86
   NADH + H+ + (2E)-Octenoyl-[acp] => NAD + Octanoyl-ACP  (cytosol)

8. fatty-acyl-ACP hydrolase, EC 3.1.2.14, 3.1.2.-
   H2O + Octanoyl-ACP => H+ + octanoate + ACP  (cytosol)

9. Hexanoyl-[acyl-carrier protein]:malonyl-CoA, EC 1.3.1.9, 2.3.1.86
   NADH + H+ + (2E)-Hexenoyl-[acp] => NAD + Hexanoyl-ACP  (cytosol)

10. Decanoyl-[acyl-carrier protein]:malonyl-CoA, EC 1.3.1.9, 2.3.1.86
   NADH + H+ + (2E)-Decenoyl-[acp] => NAD + Decanoyl-ACP  (cytosol)

11. fatty-acyl-ACP hydrolase, EC 3.1.2.14, 3.1.2.-
   H2O + Decanoyl-ACP => H+ + Decanoate + ACP  (cytosol)

12. Hexadecanoyl-[acyl-carrier protein]:malonyl-CoA, EC 1.3.1.9, 2.3.1.86
   NADH + H+ + (2E)-Hexadecenoyl-[acp] => NAD + hexadecanoyl-acp  (cytosol)

13. (3R)-3-Hydroxypalmitoyl-[acyl-carrier-protein]:NADP+ oxidoreductase, EC 1.1.1.100, 2.3.1.85, 2.3.1.86
   NADPH + H+ + 3-oxohexadecanoyl-acp => NADP + R-3-hydroxypalmitoyl-acyl-carrierprotein-  (cytosol)

14. (3R)-3-Hydroxyhexanoyl-[acyl-carrier-protein]:NADP+ oxidoreductase, EC 1.1.1.100, 2.3.1.85, 2.3.1.86
   NADPH + H+ + 3-Oxohexanoyl-[acp] => NADP + D-3-Hydroxyhexanoyl-[acp]  (cytosol)

15. (3R)-3-Hydroxydecanoyl-[acyl-carrier-protein]:NADP+ oxidoreductase, EC 1.1.1.100, 2.3.1.85, 2.3.1.86
   NADPH + H+ + 3-oxodecanoyl-acp => NADP + (R)-3-Hydroxydecanoyl-[acyl-carrier protein]  (cytosol)

16. (3R)-3-Hydroxybutanoyl-[acyl-carrier protein]:NADP+ oxidoreductase, EC 1.1.1.100, 2.3.1.85, 2.3.1.86
   NADP + (R)-3-Hydroxybutanoyl-[acyl-carrier protein] <=> NADPH + H+ + Acetoacetyl-ACP  (cytosol)

17. (3R)-3-Hydroxydodecanoyl-[acyl-carrier-protein]:NADP+ oxidoreductase, EC 1.1.1.100, 2.3.1.85, 2.3.1.86
   NADPH + H+ + 3-oxododecanoyl-acp => NADP + D-3-Hydroxydodecanoyl-[acp]  (cytosol)

18. (3R)-3-Hydroxyoctanoyl-[acyl-carrier-protein]:NADP+ oxidoreductase, EC 1.1.1.100, 2.3.1.85, 2.3.1.86
   NADPH + H+ + 3-oxooctanoyl-acp => NADP + (R)-3-Hydroxyoctanoyl-[acyl-carrier protein]  (cytosol)

19. (3R)-3-Hydroxytetradecanoyl-[acyl-carrier-protein]:NADP+, EC 1.1.1.100, 2.3.1.85, 2.3.1.86
   NADPH + H+ + 3-oxotetradecanoyl-acp => NADP + HMA  (cytosol)

20. 3oxoacyl-acp reductase (c18:0), EC 1.1.1.100
   NADPH + H+ + 3-Oxostearoyl-[acp] => NADP + 3-Hydroxystearoyl-[acp]  (cytosol)

21. rxn07579, EC 1.3.1.-
   NADH + H+ + (2E)-Octadecenoyl-[acp] => NAD + Stearoyl-[acyl-carrier protein]  (cytosol)